m9-EX_glcn_e:7.44Context_Model (extrevaro/e-merlin): Transport, Outer Membrane
Organism: Pseudomonas putida KT2440
62 reactions and 29 genes.
The model file names no subsystems; reactions are grouped by the subsystem or pathway that their identifiers have in BiGG, VMH, KEGG or MetaCyc, so a group may be only a fragment of its pathway.

reaction | equation | compartment | EC | gene rule | PMID
ARBTNtonex: Aerobactin transport via ton system (extracellular) | Aerobactin [extracellular space] + H+ [periplasm] => Aerobactin [periplasm] + H+ [cytosol] | several | - | PP_2193 and PP_5306 and PP_5307 and PP_5308 | -
BZtex: Benzoate transport via diffusion (extracellular to periplasm) | Benzoate [extracellular space] <=> Benzoate [periplasm] | several | - | PP_3168 | -
CARNtex: L Carnosine transport via diffusion  extracellular to periplasm | L-Carnosine [extracellular space] <=> L-Carnosine [periplasm] | several | - | PP_0883 | -
CBItonex: Cobinamide transport via ton system (extermal) | Cobinamide [extracellular space] + H+ [periplasm] => Cobinamide [periplasm] + H+ [cytosol] | several | - | PP_0525 and PP_5306 and PP_5307 and PP_5308 | -
CBL1tonex: Cob(1)alamin transport via ton system (extermal) | Cob(I)alamin [extracellular space] + H+ [periplasm] => Cob(I)alamin [periplasm] + H+ [cytosol] | several | - | PP_0525 and PP_5306 and PP_5307 and PP_5308 | -
CU2tonex: Cupper transport via ton system  extracellular | Copper [extracellular space] + H+ [periplasm] => Copper [periplasm] + H+ [cytosol] | several | - | PP_4838 and PP_5306 and PP_5307 and PP_5308 | -
DLYStex: D lysine transport via diffusion  extracellular to periplasm | D-Lysine [extracellular space] <=> D-Lysine [periplasm] | several | - | PP_1206 | -
DMSO2tex: Dimethyl sulfone transport via diffusion  extracellular to periplasm | Dimethyl sulfone [extracellular space] <=> Dimethyl sulfone [periplasm] | several | - | PP_0234 | -
FE3DCITtonex: Ferric-dicitrate transport via ton system (extracellular) | Fe(III)dicitrate [extracellular space] + H+ [periplasm] => Fe(III)dicitrate [periplasm] + H+ [cytosol] | several | - | (PP_0867 and PP_5306 and PP_5307 and PP_5308) or (PP_4613 and PP_5306 and PP_5307 and PP_5308) | -
FECRMtonex: Ferrichrome transport via ton system (extracellular) | Ferrichrome [extracellular space] + H+ [periplasm] => Ferrichrome [periplasm] + H+ [cytosol] | several | - | (PP_0350 and PP_5306 and PP_5307 and PP_5308) or (PP_4755 and PP_5306 and PP_5307 and PP_5308) | -
FEENTERtonex: Fe-enterobactin transport via ton system (extracellular) | Fe-enterobactin [extracellular space] + H+ [periplasm] => Fe-enterobactin [periplasm] + H+ [cytosol] | several | - | PP_2242 and PP_5306 and PP_5307 and PP_5308 | -
GLYGLNtex: L Glycinylglutamine transport via diffusion  extracellular to periplasm | L glycinylglutamine [extracellular space] <=> L glycinylglutamine [periplasm] | several | - | PP_0883 | -
GLYGLUtex: L Histidinylglycine transport via diffusion  extracellular to periplasm | L glycinylglutamate [extracellular space] <=> L glycinylglutamate [periplasm] | several | - | PP_0883 | -
GLYGLYtex: L Glycinylglycine transport via diffusion  extracellular to periplasm | Glycylglycine C4H8N2O3 [extracellular space] <=> Glycylglycine C4H8N2O3 [periplasm] | several | - | PP_0883 | -
GLYMETtex: L Glycinylmethionine transport via diffusion  extracellular to periplasm | L Glycinylmethionine [extracellular space] <=> L Glycinylmethionine [periplasm] | several | - | PP_0883 | -
GLYPHEtex: L GlyPhe transport via diffusion  extracellular to periplasm | Glycylphenylalanine [extracellular space] <=> Glycylphenylalanine [periplasm] | several | - | PP_0883 | -
GLYSERtex: L Glycinylserine transport via diffusion  extracellular to periplasm | L glycinylserine [extracellular space] <=> L glycinylserine [periplasm] | several | - | PP_0883 | -
GUAtex: Guanine transport via diffusion (extracellular to periplasm) | Guanine [extracellular space] <=> Guanine [periplasm] | several | - | PP_4291 or PP_4293 | -
HDCAtexi: Hexadecanoate transport via facilitated irreversible diffusion (extracellular to periplasm) | Hexadecanoate (n-C16:0) [extracellular space] => Hexadecanoate (n-C16:0) [periplasm] | several | - | PP_1689 | -
HDCEAtexi: Hexadecenoate transport via facilitated irreversible diffusion (extracellular to periplasm) | Hexadecenoate (n-C16:1) [extracellular space] => Hexadecenoate (n-C16:1) [periplasm] | several | - | PP_1689 | -
HISGLYtex: L Histidinylglycine transport via diffusion  extracellular to periplasm | L histidinylglycine [extracellular space] <=> L histidinylglycine [periplasm] | several | - | PP_0883 | -
HISHIStex: L Histidinylhistidine transport via diffusion  extracellular to periplasm | L histidinylhistidine [extracellular space] <=> L histidinylhistidine [periplasm] | several | - | PP_0883 | -
HPAtexi: Heptanoate transport via diffusion  extracellular to periplasm | Heptanoate [extracellular space] => Heptanoate [periplasm] | several | - | PP_1689 | -
INStex: Inosine transport via diffusion (extracellular to periplasm) | Inosine [extracellular space] <=> Inosine [periplasm] | several | - | PP_4291 or PP_4293 | -
LEULEUtex: Leucylleucine transport via diffusion  extracellular to periplasm | Leucylleucine [extracellular space] <=> Leucylleucine [periplasm] | several | - | PP_0883 | -
LNLCtexi: Linoleic acid  n C182  transport periplasm | Linoleic acid (all cis C18:2) n-6 [extracellular space] => Linoleic acid (all cis C18:2) n-6 [periplasm] | several | - | PP_1689 | -
NONAtexi: Nonanoate transport via diffusion  extracellular to periplasm | Nonanoate C9H17O2 [extracellular space] => Nonanoate C9H17O2 [periplasm] | several | - | PP_1689 | -
OCDCAtexi: Octadecanoate transport via facilitated irreversible diffusion (extracellular to periplasm) | Octadecanoate (n-C18:0) [extracellular space] => Octadecanoate (n-C18:0) [periplasm] | several | - | PP_1689 | -
OCDCEAtexi: Octadecenoate (n-C18:1) transport via facilitated irreversible diffusion (extracellular to periplasm) | Octadecenoate (n-C18:1) [extracellular space] => Octadecenoate (n-C18:1) [periplasm] | several | - | PP_1689 | -
PENTSOtex: Pentasulfonate transport via diffusion  extracellular to periplasm | Pentanesulfonate [extracellular space] <=> Pentanesulfonate [periplasm] | several | - | PP_0234 | -
PHEDCAtexi: 1  Phenyldecanoic acid transport via diffusion  extracellular to periplasm | 10 Phenyldecanoic acid [extracellular space] => 10 Phenyldecanoic acid [periplasm] | several | - | PP_1689 | -
PHEHPAtexi: 7 Phenylheptanoic acid transport via diffusion  extracellular to periplasm | 7 Phenylheptanoic acid [extracellular space] => 7 Phenylheptanoic acid [periplasm] | several | - | PP_1689 | -
PHEHXAtexi: 6 Phenylhexanoic transport via diffusion  extracellular to periplasm | 6 Phenylhexanoic acid [extracellular space] => 6 Phenylhexanoic acid [periplasm] | several | - | PP_1689 | -
PHEMEtonex: Heme ton dependend transport system  extracellular to periplasm | H+ [periplasm] + Protoheme C34H30FeN4O4 [extracellular space] => H+ [cytosol] + Protoheme C34H30FeN4O4 [periplasm] | several | - | PP_1006 and PP_5306 and PP_5307 and PP_5308 | -
PHENONAtexi: 9 Phenylnonanoic acid transport via diffusion  extracellular to periplasm | 9 Phenylnonanoic acid [extracellular space] => 9 Phenylnonanoic acid [periplasm] | several | - | PP_1689 | -
PHEOCTAtexi: 8 Phenyloctanoic acid transport via diffusion  extracellular to periplasm | 8 Phenyloctanoic acid [extracellular space] => 8 Phenyloctanoic acid [periplasm] | several | - | PP_1689 | -
PHEPTtexi: 5 Phenylvaleric acid transport via diffusion  extracellular to periplasm | 5 phenylvaleric acid [extracellular space] => 5 phenylvaleric acid [periplasm] | several | - | PP_1689 | -
PPItex_1: Diphosphate transporter  periplasm | Diphosphate [extracellular space] <=> Diphosphate [periplasm] | several | - | PP_0037 | -
PTSLAtexi: 6E  Octadec 6 enoic acid transport via facilitated irreversible diffusion  extracellular to periplasm | Petroselaidic acid [extracellular space] => Petroselaidic acid [periplasm] | several | - | PP_1689 | -
SHEMEtonex: Siroheme ton dependend transport system  extracellular to periplasm | H+ [periplasm] + Siroheme C42H36FeN4O16 [extracellular space] => H+ [cytosol] + Siroheme C42H36FeN4O16 [periplasm] | several | - | PP_1006 and PP_5306 and PP_5307 and PP_5308 | -
TTDCAtexi: Tetradecanoate transport via facilitated irreversible diffusion (extracellular to periplasm) | Tetradecanoate (n-C14:0) [extracellular space] => Tetradecanoate (n-C14:0) [periplasm] | several | - | PP_1689 | -
TTDCEAtexi: Tetradecenoate transport via facilitated irreversible diffusion (extracellular to periplasm) | Tetradecenoate (n-C14:1) [extracellular space] => Tetradecenoate (n-C14:1) [periplasm] | several | - | PP_1689 | -
TTRCYCtpp: Tetracycline transport via TolC system | H+ [periplasm] + Tetracycline [periplasm] => H+ [cytosol] + Tetracycline [extracellular space] | several | - | (PP_0958 and PP_0959 and PP_0960) or (PP_1384 and PP_1385 and PP_1386) | -
URItex: Uridine transport via diffusion (extracellular to periplasm) | Uridine [extracellular space] <=> Uridine [periplasm] | several | - | PP_4291 or PP_4293 | -
VACCtex: Vacenic acid  transport via  extracellular to periplasm | Vaccenic acid [extracellular space] => Vaccenic acid [periplasm] | several | - | PP_1689 | -
VANLNtex: Vanillin transport via diffusion  extracellular to periplasm | Vanillin [extracellular space] <=> Vanillin [periplasm] | several | - | PP_3739 | -
VANLTtex: Vanillate transport via diffusion  extracellular to periplasm | Vanillate [extracellular space] <=> Vanillate [periplasm] | several | - | PP_1383 or PP_3739 | -
6ATHAtexi: 6 acetylthiohexanoic acid transport via diffusion  extracellular to periplasm | 6 acetylthiohexanoic acid [extracellular space] => 6 acetylthiohexanoic acid [periplasm] | several | - | PP_1689 | -
6HNACtex: Nicotinic acid transport | 6-Hydroxynicotinate [extracellular space] <=> 6-Hydroxynicotinate [periplasm] | several | - | PP_3939 | -
ADNtex: Adenosine transport via diffusion (extracellular to periplasm) | Adenosine [extracellular space] <=> Adenosine [periplasm] | several | - | PP_4291 or PP_4293 | -
ADOCBLtonex: Adenosylcobalimin transport via ton system (extermal) | Adenosylcobalamin [extracellular space] + H+ [periplasm] => Adenosylcobalamin [periplasm] + H+ [cytosol] | several | - | PP_0525 and PP_5306 and PP_5307 and PP_5308 | -
ALAHIStex: L Alaninylhistidine transport via diffusion  extracellular to periplasm | L alaninylhistidine [extracellular space] <=> L alaninylhistidine [periplasm] | several | - | PP_0883 | -
ALALEUtex: L Alaninylleucine transport via diffusion  extracellular to periplasm | L alaninylleucine [extracellular space] <=> L alaninylleucine [periplasm] | several | - | PP_0883 | -
ALATHRtex: L Alaninylthreonine transport via diffusion  extracellular to periplasm | L alaninylthreonine [extracellular space] <=> L alaninylthreonine [periplasm] | several | - | PP_0883 | -
ALATRPtex: L Alaninyltryptophan transport via diffusion  extracellular to periplasm | L alaninyltryptophan [extracellular space] <=> L alaninyltryptophan [periplasm] | several | - | PP_0883 | -
BALAALAtex: Beta alanyl L alanine transport via diffusion  extracellular to periplasm | Beta alanylL alanine [extracellular space] <=> Beta alanylL alanine [periplasm] | several | - | PP_0883 | -
BALABALAtex: Beta alanyl beta alanine transport via diffusion  extracellular to periplasm | Beta alanyl beta alanine [extracellular space] <=> Beta alanyl beta alanine [periplasm] | several | - | PP_0883 | -
BALAGLYtex: Beta alanyl L glycine transport via diffusion  extracellular to periplasm | Beta alanylL glycine [extracellular space] <=> Beta alanylL glycine [periplasm] | several | - | PP_0883 | -
BALALEUtex: L Histidinylglycine transport via diffusion  extracellular to periplasm | Beta alanylL leucine [extracellular space] <=> Beta alanylL leucine [periplasm] | several | - | PP_0883 | -
BLAMDtex: Beta Alaninamide transport via diffusion  extracellular to periplasm | Beta Alaninamide [extracellular space] <=> Beta Alaninamide [periplasm] | several | - | PP_0883 | -
CMtpp: Chloramphenicol transport via TolC system | Chloramphenicol [periplasm] + H+ [periplasm] => Chloramphenicol [extracellular space] + H+ [cytosol] | several | - | (PP_0958 and PP_0959 and PP_0960) or (PP_1384 and PP_1385 and PP_1386) | -
DDCAtexi: Fatty acid (dodecanoate) transport via facilitated irreversible diffusion (extracellular to periplasm) | Dodecanoate (n-C12:0) [extracellular space] => Dodecanoate (n-C12:0) [periplasm] | several | - | PP_1689 | -

Genes: PP_2193, PP_5306, PP_5307, PP_5308, PP_3168, PP_0883, PP_0525, PP_4838, PP_1206, PP_0234, PP_0867, PP_4613, PP_0350, PP_4755, PP_2242, PP_4291, PP_4293, PP_1689, PP_1006, PP_0037, PP_0958, PP_0959, PP_0960, PP_1384, PP_1385, PP_1386, PP_3739, PP_1383, PP_3939